One subsystem of 726.440 (emmamglass/PATHGENN), a genome-scale metabolic model of Haemophilus haemolyticus: 14 reactions and 14 genes.
The model file names no subsystems; reactions are grouped by the subsystem or pathway that their identifiers have in BiGG, VMH, KEGG or MetaCyc, so a group may be only a fragment of its pathway.
Identifiers like hih:NF38_08290 are KEGG genes, often of other species, which seem to stand in for this genome's matching genes.

- Chorismate + L-Glutamine <=> ADC + L-Glutamate in the cytosol. Aminodeoxychorismate Synthase (EC 2.6.1.85), encoded by hih:NF38_08290 or rha:RHA1_ro06665 or hhz:NCTC10839_01124.
- Dihydropteroate + ATP + L-Glutamate => Dihydrofolate + ADP + Phosphate + H+ in the cytosol. 7,8-dihydrofolate synthetase (EC 6.3.2.12, 6.3.2.17), encoded by hik:HifGL_000965.
- ADC => ABEE + Pyruvate + H+ in the cytosol. Aminodeoxychorismate Lyase (EC 4.1.3.38), encoded by hia:H733_1285.
- 2-Amino-4-hydroxy-6-hydroxymethyl-7-8-dihydropteridinediphosphate + ABEE => PPi + Dihydropteroate in the cytosol. (2-amino-4-hydroxy-7,8-dihydropteridin-6-yl)methyl-diphosphate:4-aminobenzoate 2-amino-4-hydroxydihydropteridine-6-methenyltransferase (EC 2.5.1.15), encoded by hhz:NCTC10839_01346.
- 6-hydroxymethyl dihydropterin + ABEE <=> H2O + Dihydropteroate in the cytosol. 2-Amino-4-hydroxy-6-hydroxymethyl-7,8-dihydropteridine:4- (EC 2.5.1.15), encoded by hhz:NCTC10839_01346.
- H2O + GTP => Formamidopyrimidine nucleoside triphosphate + H+ in the cytosol. Gtp 8,9-Hydrolase (EC 3.5.4.16), encoded by hil:HICON_17440 or ruk:A4V00_00365.
- H2O + Formamidopyrimidine nucleoside triphosphate <=> 2,5-Diaminopyrimidine nucleoside triphosphate + Formate + H+ in the cytosol. Formamidopyrimidine Nucleoside Triphosphate Amidohydrolase (EC 3.5.4.16), encoded by hil:HICON_17440 or ruk:A4V00_00365.
- 2,5-Diaminopyrimidine nucleoside triphosphate <=> 2,5-Diamino-6-(5'-triphosphoryl-3',4'-trihydroxy-2'-oxopentyl)- amino-4-oxopyrimidine in the cytosol. 2,5-Diaminopyrimidine Nucleoside Triphosphate Mutase (EC 3.5.4.16), encoded by hil:HICON_17440 or ruk:A4V00_00365.
- 2,5-Diamino-6-(5'-triphosphoryl-3',4'-trihydroxy-2'-oxopentyl)- amino-4-oxopyrimidine => 7,8-Dihydroneopterin 3'-triphosphate + H2O in the cytosol. 2-Amino-4-Hydroxy-6-(Erythro-1,2,3-Trihydroxypropyl) Dihydropteridine Triphosphate Hydrolase (EC 3.5.4.16), encoded by hil:HICON_17440 or ruk:A4V00_00365.
- H2O + 7,8-Dihydroneopterin 3'-triphosphate => Dihydroneopterin phosphate + PPi + H+ in the cytosol. Dihydroneopterin triphosphate pyrophosphatase (EC 3.6.1.-, 3.6.1.67), encoded by hhz:NCTC10839_00930 or aact:ACT75_09445.
- 3 H2O + 7,8-Dihydroneopterin 3'-triphosphate => 3 Phosphate + 2 H+ + Dihydroneopterin in the cytosol. 2-Amino-4-Hydroxy-6-(Erythro-1,2,3-Trihydroxypropyl) Dihydropteridine Triphosphate Phosphohydrolase (Alkaline Optimum) (EC 3.1.3.1), encoded by llm:llmg_1854.
- Dihydroneopterin <=> Glycolaldehyde + 6-hydroxymethyl dihydropterin in the cytosol. Dihydroneopterin Aldolase (EC 4.1.2.25), encoded by hay:C3V42_03015.
- ATP + 6-hydroxymethyl dihydropterin <=> AMP + 2 H+ + 2-Amino-4-hydroxy-6-hydroxymethyl-7-8-dihydropteridinediphosphate in the cytosol. 2-amino-4-hydroxy-6-hydroxymethyldihydropteridine diphosphokinase (EC 2.7.6.3), encoded by hay:C3V42_01755.
- H2O + GTP => 8-amino-2,12,12-trihydroxy-4,4a,5a,6,9,10,11,11a,12,12a-decahydro-[1,3,2]dioxaphosphinino[4',5':5,6]pyrano[3,2-g]pteridine 2-oxide + PPi + H+ in the cytosol. Molybdenum Cofactor Biosynthesis Protein 1 (EC 4.1.99.18), encoded by hin:HI1676.

Genes: hih:NF38_08290, rha:RHA1_ro06665, hhz:NCTC10839_01124, hik:HifGL_000965, hia:H733_1285, hhz:NCTC10839_01346, hil:HICON_17440, ruk:A4V00_00365, hin:HI1676, hhz:NCTC10839_00930, aact:ACT75_09445, hay:C3V42_03015, llm:llmg_1854, hay:C3V42_01755

Subsystem: Folate biosynthesis